One subsystem of Path2Models BMID000000140742, a genome-scale metabolic model of Chlamydophila psittaci (strain ATCC VR-125 / 6BC): 16 reactions and 18 genes.
The model assigns no subsystems; reactions are grouped by the KEGG pathway of their KEGG reaction, so a group may be only a fragment of its pathway. Arrows are two-way because the pipeline did not curate directions.

- D-fructofuranose 1,6-bisphosphate(4-) <-> D-glyceraldehyde 3-phosphate + glycerone phosphate in the intracellular. D-fructose-1,6-bisphosphate D-glyceraldehyde-3-phosphate-lyase (glycerone-phosphate-forming) (EC 4.1.2.13), encoded by CPSIT_0540 or MetaCyc_GC1A_417_MONOMER.
- H(+) + NADH(2-) + 3-phosphonato-D-glyceroyl phosphate(4-) <-> D-glyceraldehyde 3-phosphate + NAD(+) + phosphate in the intracellular. D-glyceraldehyde-3-phosphate:NAD+ oxidoreductase (phosphorylating) (EC 1.2.1.12, 1.2.1.13, 1.2.1.59), encoded by CPSIT_0129 or MetaCyc_GC1A_438_MONOMER.
- glycerone phosphate <-> D-glyceraldehyde 3-phosphate in the intracellular. D-glyceraldehyde-3-phosphate aldose-ketose-isomerase (EC 5.3.1.1), encoded by CPSIT_0339 or MetaCyc_GC1A_319_MONOMER.
- sedoheptulose 7-phosphate(2-) + D-glyceraldehyde 3-phosphate <-> D-xylulose 5-phosphate(2-) + D-ribose 5-phosphate in the intracellular. Sedoheptulose-7-phosphate:D-glyceraldehyde-3-phosphate glycolaldehyde transferase (EC 2.2.1.1), encoded by CPSIT_0922 or MetaCyc_GC1A_1092_MONOMER.
- D-ribulose 5-phosphate(2-) <-> D-ribose 5-phosphate in the intracellular. D-ribose-5-phosphate aldose-ketose-isomerase (EC 5.3.1.20, 5.3.1.6), encoded by CPSIT_0676 or MetaCyc_GC1A_180_MONOMER.
- D-xylulose 5-phosphate(2-) <-> D-ribulose 5-phosphate(2-) in the intracellular. D-Ribulose-5-phosphate 3-epimerase (EC 5.1.3.1), encoded by CPSIT_0595 or MetaCyc_GC1A_507_MONOMER.
- D-xylulose 5-phosphate(2-) + D-erythrose 4-phosphate(2-) <-> D-glyceraldehyde 3-phosphate + beta-D-fructofuranose 6-phosphate(2-) in the intracellular. D-Fructose 6-phosphate:D-glyceraldehyde-3-phosphate glycolaldehyde transferase (EC 2.2.1.1), encoded by CPSIT_0922 or MetaCyc_GC1A_1092_MONOMER.
- H(+) + 3-phosphonato-D-glyceroyl phosphate(4-) + NADPH <-> NADP(+) + D-glyceraldehyde 3-phosphate + phosphate in the intracellular. D-glyceraldehyde-3-phosphate:NADP+ oxidoreductase (phosphorylating) (EC 1.2.1.13, 1.2.1.59), encoded by CPSIT_0129.
- H(+) + oxaloacetate + NADPH <-> NADP(+) + (S)-malate in the intracellular. (S)-malate:NADP+ oxidoreductase (EC 1.1.1.299, 1.1.1.82), encoded by CPSIT_0779.
- H(+) + NADH(2-) + oxaloacetate <-> NAD(+) + (S)-malate in the intracellular. (S)-malate:NAD+ oxidoreductase (EC 1.1.1.299, 1.1.1.37, 1.1.1.38), encoded by CPSIT_0779.
- H2O + D-fructofuranose 1,6-bisphosphate(4-) <-> beta-D-fructofuranose 6-phosphate(2-) + phosphate in the intracellular. D-Fructose-1,6-bisphosphate 1-phosphohydrolase (EC 3.1.3.11), encoded by CPSIT_0647.
- D-erythrose 4-phosphate(2-) + glycerone phosphate <-> sedoheptulose 1,7-bisphosphate(4-) in the intracellular. Sedoheptulose 1,7-bisphosphate D-glyceraldehyde-3-phosphate-lyase (EC 4.1.2.-, 4.1.2.13), encoded by CPSIT_0540.
- 3-phosphonato-D-glyceroyl phosphate(4-) + ADP <-> 3-phospho-D-glycerate + ATP in the intracellular. ATP:3-phospho-D-glycerate 1-phosphotransferase (EC 2.7.2.3), encoded by CPSIT_0073 or MetaCyc_GC1A_824_MONOMER.
- CO(2) + ADP + phosphoenolpyruvate <-> ATP + oxaloacetate in the intracellular. ATP:oxaloacetate carboxy-lyase (transphosphorylating;phosphoenolpyruvate-forming) (EC 4.1.1.49), encoded by CPSIT_0970.
- H(+) + oxaloacetate + phosphate <-> CO(2) + H2O + phosphoenolpyruvate in the intracellular. phosphate:oxaloacetate carboxy-lyase (adding phosphate;phosphoenolpyruvate-forming) (EC 4.1.1.31), encoded by CPSIT_0970.
- oxaloacetate + L-glutamate <-> 2-oxoglutarate + L-aspartate(1-) in the intracellular. L-Aspartate:2-oxoglutarate aminotransferase (EC 2.6.1.1), encoded by MetaCyc_GC1A_311_MONOMER.

Genes: CPSIT_0540, MetaCyc_GC1A_417_MONOMER, CPSIT_0129, MetaCyc_GC1A_438_MONOMER, CPSIT_0339, MetaCyc_GC1A_319_MONOMER, CPSIT_0073, MetaCyc_GC1A_824_MONOMER, CPSIT_0779, CPSIT_0922, MetaCyc_GC1A_1092_MONOMER, CPSIT_0676, MetaCyc_GC1A_180_MONOMER, CPSIT_0595, MetaCyc_GC1A_507_MONOMER, CPSIT_0970, CPSIT_0647, MetaCyc_GC1A_311_MONOMER

Subsystem: Carbon fixation in photosynthetic organisms